De Novo Triacylglycerol Biosynthesis TG(i-20:0/i-13:0/16:0) (PW165804)

Organism: Bos taurus
Category: Metabolic
Propagated by homology from PW041297

Description
A triglyceride (TG, triacylglycerol, TAG, or triacylglyceride) is an ester derived from glycerol and three fatty acids. Triglycerides are the main constituents of body fat in humans and other animals, as well as vegetable fat. They are also present in the blood to enable the bidirectional transference of adipose fat and blood glucose from the liver, and are a major component of human skin oils. (Wikipedia) De novo biosynthesis of triglycerides is also known as the phosphatidic acid pathway, and it is mainly associated with the liver and adipose tissue. All membrane-localized enzymes are coloured dark green in the image. First, dihydroxyacetone phosphate (or glycerone phosphate) from glycolysis is used by the cytosolic enzyme glycerol-3-phosphate dehydrogenase [NAD(+)] to synthesize sn-glycerol 3-phosphate. Second, the mitochondrial outer membrane enzyme glycerol-3-phosphate acyltransferase esterifies an acyl-group to the sn-1 position of sn-glycerol 3-phosphate to form 1-acyl-sn-glycerol 3-phosphate (lysophosphatidic acid or LPA). The next three steps are localized to the endoplasmic reticulum membrane. The enzyme 1-acyl-sn-glycerol-3-phosphate acyltransferase converts LPA into phosphatidic acid (1,2-diacyl-sn-glycerol 3-phosphate) by esterifying an acyl-group to the sn-2 position of the glycerol backbone. Next, magnesium-dependent phosphatidate phosphatase catalyzes the conversion of phosphatidic acid into diacylglycerol. Last, the enzyme diacylglycerol O-acyltransferase synthesizes triacylglycerol from diacylglycerol and a fatty acyl-CoA.

Reactions among these elements
1. Dihydroxyacetone phosphate + NADH => Glycerol 3-phosphate + NAD; catalysed by Glycerol-3-phosphate dehydrogenase [NAD(+)], cytoplasmic (GPD1)
2. Isoeicosanoyl-CoA + Glycerol 3-phosphate => Coenzyme A + LysoPA(i-20:0/0:0); catalysed by Glycerol-3-phosphate acyltransferase (GNPAT)
3. LysoPA(i-20:0/0:0) + Isotridecanoyl-CoA => Coenzyme A + PA(i-20:0/i-13:0); catalysed by 1-Acyl-sn-glycerol-3-phosphate acyltransferase (AGPAT1)
4. PA(i-20:0/i-13:0) + Water => DG(i-20:0/i-13:0/0:0) + Phosphate; catalysed by Phosphatidate phosphatase

Proteins
Glycerol-3-phosphate dehydrogenase [NAD(+)], cytoplasmic (GPD1, Q5EA88)

Metabolites
Coenzyme A; DG(i-20:0/i-13:0/0:0); Dihydroxyacetone phosphate; Glycerol 3-phosphate; Hydrogen Ion; Isoeicosanoyl-CoA; Isotridecanoyl-CoA; LysoPA(i-20:0/0:0); NAD; NADH; PA(i-20:0/i-13:0); Phosphate; TG(i-20:0/i-13:0/16:0); Water